AGORA2 Escherichia coli DEC13D: Nucleotide sugar metabolism
Organism: Escherichia coli DEC13D
6 reactions and 11 genes.

1. GTP:alpha-D-glucose-1-phosphate guanylyltransferase (AGPGT)
   D-Glucose 1-phosphate + GTP + H+ → GDP-glucose + Diphosphate  (cytosol)
   Genes: WP_000011590.1 or BE23_RS18095

2. CDP-3,6-dideoxy-D-glucose 2-epimerase (DDOGE)
   CDP-3,6-dideoxy-D-glucose ⇌ CDP-3,6-dideoxy-D-mannose  (cytosol)
   Genes: BE23_RS03730 or WP_000866670.1

3. ADP:glucose-1-phosphate adenylyltransferase (G1PAT)
   ADP + D-Glucose 1-phosphate + H+ ⇌ ADP alpha-D-glucoside(2-) + phosphate  (cytosol)
   Genes: WP_001090345.1

4. Glucose-1-Phosphate Thymidylyltransferase (G1PTT), EC 2.7.7.24
   dTTP + D-Glucose 1-phosphate + H+ → dTDP-glucose(2-) + Diphosphate  (cytosol)
   Genes: BE23_RS03715 or BE23_RS21225

5. DTDPglucose 4, 6-Dehydratase (TDPGDH), EC 4.2.1.46
   dTDP-glucose(2-) → dTDP-4-dehydro-6-deoxy-alpha-D-glucose(2-) + H2O  (cytosol)
   Genes: WP_001226604.1 or BE23_RS03720

6. ATP:D-ribose-5-phosphate 1-phosphotransferase (R5PPT)
   ATP + alpha-D-Ribose 5-phosphate ⇌ ADP + H+ + D-Ribose 1,5-bisphosphate  (cytosol)
   Genes: WP_000068080.1 or BE23_RS16635

Genes: WP_000011590.1, BE23_RS18095, BE23_RS03730, WP_000866670.1, WP_001090345.1, BE23_RS03715, BE23_RS21225, WP_000068080.1, BE23_RS16635, WP_001226604.1, BE23_RS03720